One subsystem of BiGGr 562_60468, a genome-scale metabolic model of Escherichia coli (genome 562.60468): 7 reactions and 10 genes.
The model file names no subsystems; reactions are grouped by the subsystem or pathway that their identifiers have in BiGG, VMH, KEGG or MetaCyc, so a group may be only a fragment of its pathway.

1. Isocitrate lyase, EC 4.1.3.1
   isocitrate(3-) → glyoxylate + succinate(2-)  (cytosol)
   Genes: EJMNANGC_03985

2. malate synthase, EC 2.3.3.9
   acetyl-CoA(4-) + glyoxylate + water → coenzyme A(4-) + hydron + (S)-malate(2-)  (cytosol)
   Genes: EJMNANGC_03984 or EJMNANGC_02938

3. malic enzyme (NAD), EC 1.1.1.38, 1.1.1.39
   (S)-malate(2-) + NAD(1-) → carbon dioxide + NADH(2-) + pyruvate  (cytosol)
   Genes: EJMNANGC_01450

4. malic enzyme (NADP), EC 1.1.1.40
   (S)-malate(2-) + NADP(3-) → carbon dioxide + NADPH(4-) + pyruvate  (cytosol)
   Genes: EJMNANGC_02431

5. inorganic triphosphatase, EC 3.6.1.25
   water + triphosphate(4-) → hydron + hydrogenphosphate + diphosphate(3-)  (cytosol)
   Genes: EJMNANGC_02472 or EJMNANGC_02710 or EJMNANGC_03015

6. phosphoenolpyruvate carboxykinase, EC 4.1.1.49
   ATP(4-) + oxaloacetate(2-) → ADP(3-) + carbon dioxide + phosphonatoenolpyruvate  (cytosol)
   Genes: EJMNANGC_03361

7. phosphoenolpyruvate carboxylase, EC 4.1.1.31
   carbon dioxide + water + phosphonatoenolpyruvate → hydron + oxaloacetate(2-) + hydrogenphosphate  (cytosol)
   Genes: EJMNANGC_03925

Genes: EJMNANGC_03361, EJMNANGC_01450, EJMNANGC_03985, EJMNANGC_03925, EJMNANGC_03984, EJMNANGC_02938, EJMNANGC_02431, EJMNANGC_02472, EJMNANGC_02710, EJMNANGC_03015

Subsystem: Anaplerotic Reactions